De Novo Triacylglycerol Biosynthesis TG(22:0/20:4(8Z,11Z,14Z,17Z)/20:3(5Z,8Z,11Z)) (PW136023)

Organism: Mus musculus
Category: Metabolic
Propagated by homology from PW020866

Reactions among these elements:
1. Dihydroxyacetone phosphate + NADH => Glycerol 3-phosphate + NAD; catalysed by Glycerol-3-phosphate dehydrogenase [NAD(+)], cytoplasmic (Gpd1)
2. Docosanoyl-CoA + Glycerol 3-phosphate => Coenzyme A + LysoPA(22:0/0:0); catalysed by Glycerol-3-phosphate acyltransferase (Gpam)
3. LysoPA(22:0/0:0) + Eicosatetraenoyl-CoA => Coenzyme A + PA(22:0/20:4(8Z,11Z,14Z,17Z)); catalysed by 1-Acyl-sn-glycerol-3-phosphate acyltransferase
4. PA(22:0/20:4(8Z,11Z,14Z,17Z)) + Water => DG(22:0/20:4(8Z,11Z,14Z,17Z)/0:0) + Phosphate; catalysed by Phosphatidate phosphatase
5. DG(22:0/20:4(8Z,11Z,14Z,17Z)/0:0) + Meadoyl-CoA => TG(22:0/20:4(8Z,11Z,14Z,17Z)/20:3(5Z,8Z,11Z)) + Coenzyme A; catalysed by Diacylglycerol O-acyltransferase

Proteins:
Glycerol-3-phosphate dehydrogenase [NAD(+)], cytoplasmic (Gpd1, P13707)

Metabolites:
Coenzyme A; DG(22:0/20:4(8Z,11Z,14Z,17Z)/0:0); Dihydroxyacetone phosphate; Docosanoyl-CoA; Eicosatetraenoyl-CoA; Glycerol 3-phosphate; Hydrogen Ion; LysoPA(22:0/0:0); Meadoyl-CoA; NAD; NADH; PA(22:0/20:4(8Z,11Z,14Z,17Z)); Phosphate; TG(22:0/20:4(8Z,11Z,14Z,17Z)/20:3(5Z,8Z,11Z)); Water

Summary:
A triglyceride (TG, triacylglycerol, TAG, or triacylglyceride) is an ester derived from glycerol and three fatty acids. Triglycerides are the main constituents of body fat in humans and other animals, as well as vegetable fat. They are also present in the blood to enable the bidirectional transference of adipose fat and blood glucose from the liver, and are a major component of human skin oils. (Wikipedia) De novo biosynthesis of triglycerides is also known as the phosphatidic acid pathway, and it is mainly associated with the liver and adipose tissue. All membrane-localized enzymes are coloured dark green in the image. First, dihydroxyacetone phosphate (or glycerone phosphate) from glycolysis is used by the cytosolic enzyme glycerol-3-phosphate dehydrogenase [NAD(+)] to synthesize sn-glycerol 3-phosphate. Second, the mitochondrial outer membrane enzyme glycerol-3-phosphate acyltransferase esterifies an acyl-group to the sn-1 position of sn-glycerol 3-phosphate to form 1-acyl-sn-glycerol 3-phosphate (lysophosphatidic acid or LPA). The next three steps are localized to the endoplasmic reticulum membrane. The enzyme 1-acyl-sn-glycerol-3-phosphate acyltransferase converts LPA into phosphatidic acid (1,2-diacyl-sn-glycerol 3-phosphate) by esterifying an acyl-group to the sn-2 position of the glycerol backbone. Next, magnesium-dependent phosphatidate phosphatase catalyzes the conversion of phosphatidic acid into diacylglycerol. Last, the enzyme diacylglycerol O-acyltransferase synthesizes triacylglycerol from diacylglycerol and a fatty acyl-CoA.